SRR9220104.asm1 (Gibbons-Lab/2021_microbiome_course_data): Energy Production and Conversion
Organism: an organism or community that the file does not name
11 reactions and 9 genes.
The model file names no subsystems; reactions are grouped by the subsystem or pathway that their identifiers have in BiGG, VMH, KEGG or MetaCyc, so a group may be only a fragment of its pathway.

1. Salicin 6-phosphate glucohydrolase
   H2O + Salicin 6-phosphate ⇌ 2-(Hydroxymethyl)phenol + Beta D glucose 6 phosphate  (cytosol)
   Genes: k141_605_3

2. Acylphosphatase (2)
   Acetyl phosphate + H2O → Acetate + H+ + Phosphate  (cytosol)
   Genes: k141_441_212

3. Acetyl-CoA synthetase
   Acetate + ATP + Coenzyme A → Acetyl-CoA + AMP + Diphosphate  (cytosol)
   Genes: k141_751_231

4. Isocitrate:NADP+ oxidoreductase (decarboxylating)
   Isocitrate + Nicotinamide adenine dinucleotide phosphate ⇌ H+ + Nicotinamide adenine dinucleotide phosphate - reduced + Oxalosuccinate  (cytosol)
   Genes: k141_441_60

5. Oxalosuccinate carboxy-lyase (2-oxoglutarate-forming)
   H+ + Oxalosuccinate → 2-Oxoglutarate + CO2  (cytosol)
   Genes: k141_441_60

6. Lactate-quinone oxidoreductase
   L-Lactate + Menaquinone 7 → Menaquinol 7 + Pyruvate  (cytosol)
   Genes: k141_441_374

7. Pyruvate:menaquinone oxidoreductase
   H2O + Menaquinone 7 + Pyruvate → Acetate + CO2 + Menaquinol 7  (cytosol)
   Genes: k141_442_460

8. Malate dehydrogenase (menaquinone 7 as acceptor)
   L-Malate + Menaquinone 7 → Menaquinol 7 + Oxaloacetate  (cytosol)
   Genes: k141_441_374

9. Phosphofructokinase (s7p)
   ATP + Sedoheptulose 7-phosphate → ADP + Sedoheptulose 1,7-bisphosphate + H+  (cytosol)
   Genes: k141_710_66

10. Glyceraldehyde-3-phosphate dehydrogenase
   Glyceraldehyde 3-phosphate + Nicotinamide adenine dinucleotide + Phosphate → 3-Phospho-D-glyceroyl phosphate + Nicotinamide adenine dinucleotide - reduced + H+  (cytosol)
   Genes: k141_440_41

11. Glyceraldehyde-3-phosphate dehydrogenase (NADP)
   3-Phospho-D-glyceroyl phosphate + Nicotinamide adenine dinucleotide phosphate - reduced + H+ → Glyceraldehyde 3-phosphate + Nicotinamide adenine dinucleotide phosphate + Phosphate  (cytosol)
   Genes: k141_605_28

Genes: k141_605_3, k141_751_231, k141_441_212, k141_440_41, k141_605_28, k141_441_60, k141_441_374, k141_710_66, k141_442_460